One subsystem of Nostoc-punctiforme (paromita98/RECONSTRUCTION-OF-GENOME-SCALE-METABOLIC-MODEL), a genome-scale metabolic model of Nostoc punctiforme: 6 reactions and 9 genes.

1. Ferrocytochrome-c:oxygen oxidoreductase, EC 1.9.3.1
   4 H+ + O2 + 4 Cytochrome c2+ → 2 H2O + 4 Cytochrome c3+  (cytosol)
   Genes: (NC_010628_1_2200826_2199153 or NC_010628_1_423077_424759 or NC_010628_1_4443462_4441804 or NC_010628_1_6835194_6836933) and (NC_010628_1_421932_422918 or NC_010628_1_6834041_6835123) and (NC_010628_1_4441576_4440992 or NC_010628_1_6837212_6837706)

2. Ferredoxin:NADP+ oxidoreductase, EC 1.18.1.2, 1.6.7.1
   H+ + NADP + 2 Reducedferredoxin → NADPH + 2 Oxidizedferredoxin  (cytosol)
   Genes: NC_010628_1_3410418_3409108

3. Plastoquinol:oxidized-plastocyanin oxidoreductase, EC 7.1.1.6, 1.10.9.1
   Plastoquinol-1 + 2 Oxidized plastocyanin → 2 H+ + 2 Reduced plastocyanin + Plastoquinone-1  (cytosol)

4. Plastoquinol:oxidized-plastocyanin oxidoreductase, EC 7.1.1.6, 1.10.9.1
   2 Oxidized plastocyanin + Plastoquinol-9 → 2 H+ + 2 Reduced plastocyanin + Plastoquinone A  (cytosol)

5. plastoquinol-plastocyanin reductase, EC 7.1.1.6, 1.10.9.1
   2 H+ [cytosol] + 2 Oxidized-Plastocyanins [cytosol] + (all-E)-2,3-dimethyl-5-(3,7,11,15,19,23,27,31,35-nonamethyl-2,6,10,14,18,22,26,30,34-hexatricontanonaenyl)-1,4-benzenediol [cytosol] → 4 H+ [extracellular space] + (all-E)-2,3-dimethyl-5-(3,7,11,15,19,23,27,31,35-nonamethyl-2,6,10,14,18,22,26,30,34-hexatricontanonaenyl)-2,5-cyclohexadiene-1-4-dione [cytosol] + 2 Plastocyanin-Reduced [cytosol]

6. plastoquinol-plastocyanin reductase, EC 7.1.1.6, 1.10.9.1
   2 Oxidized-Plastocyanins + plastoquinol A → 4 H+ + Plastoquinone A + 2 Plastocyanin-Reduced  (cytosol)

Subsystem: NADPH to cytochrome c oxidase via plastocyanin